Transport reactions in Homo sapiens (part 10 of 23)
Subsystem of Generic genome-scale metabolic model of Homo sapiens (QuantitativeBiology/ai-hackathon-humangem), a genome-scale metabolic model of Homo sapiens. It holds 4018 reactions and 538 genes.

reaction | equation | compartment | EC | gene rule | PMID
MAR01782: Thiamine Monophosphate Transport in via Anion Antiport | H2O [cytosol] + thiamin-P [extracellular] <=> H2O [extracellular] + thiamin-P [cytosol] | several | - | SLC19A1 | 10542220, 14770311
MAR11319: Thiamine Monophosphate Transport (Passive - Red Blood Cell) | thiamin-P [extracellular] <=> thiamin-P [cytosol] | several | - | - | 21749716
MAR20181: Antiport of thiamine-diphosphate and thiamine-phosphate | thiamin-P [cytosol] + thiamin-PP [mitochondria] <=> thiamin-P [mitochondria] + thiamin-PP [cytosol] | several | - | SLC25A19 | 17035501
MAR20182: Antiport of thiamine-phosphate and dATP | dATP [cytosol] + thiamin-P [mitochondria] <=> dATP [mitochondria] + thiamin-P [cytosol] | several | - | SLC25A19 | 17035501
MAR20183: Antiport of thiamine-diphosphate and dATP | dATP [cytosol] + thiamin-PP [mitochondria] <=> dATP [mitochondria] + thiamin-PP [cytosol] | several | - | SLC25A19 | 17035501
MAR01780: Tetrahydrofolate Transport via Anion Antiport | H2O [cytosol] + THF [extracellular] <=> H2O [extracellular] + THF [cytosol] | several | - | SLC19A1 | 11375437, 14770311
MAR03952: transport of THF (cytosol to mitochondria) | THF [cytosol] <=> THF [mitochondria] | several | - | - | -
MAR08134: transport of THF (cytosol to lysosome) | THF [cytosol] <=> THF [lysosome] | several | - | - | -
MAR01731: Bile Acid Intracellular Transport | taurocholate [extracellular] <=> taurocholate [cytosol] | several | 6.2.1.5 | - | -
MAR01732: Bile Acid Intracellular Transport | taurocholate [peroxisome] <=> taurocholate [cytosol] | several | 3.2.1.26 | - | -
MAR01306: transport of prostaglandin G2 (cytosol to endoplasmic reticulum) | prostaglandin G2 [cytosol] <=> prostaglandin G2 [endoplasmic reticulum] | several | - | - | -
MAR06272: transport of prostaglandin G2 (cytosol to extracellular) | prostaglandin G2 [cytosol] <=> prostaglandin G2 [extracellular] | several | - | SLC22A10 | 12883891, 12856180, 11023036, 1554704, 18021224, 4553030, 793184, 8725559, 8781017, 12739169
MAR06271: transport of prostaglandin F2beta (cytosol to extracellular) | prostaglandin F2beta [cytosol] <=> prostaglandin F2beta [extracellular] | several | - | SLC22A10 | 12883891, 12856180, 11023036, 1554704, 18021224, 4553030, 793184, 8725559, 8781017, 12739169
MAR06270: transport of prostaglandin F1alpha (cytosol to extracellular) | prostaglandin F1alpha [cytosol] <=> prostaglandin F1alpha [extracellular] | several | - | SLC22A10 | 12883891, 12856180, 11023036, 1554704, 18021224, 4553030, 793184, 8725559, 8781017, 12739169
MAR06269: transport of prostaglandin E3 (cytosol to extracellular) | prostaglandin E3 [cytosol] <=> prostaglandin E3 [extracellular] | several | - | - | 12883891, 12856180, 11023036, 1554704, 18021224, 4553030, 793184, 8725559, 8781017, 12739169
MAR10138: Transport of Prostaglandin E3, Lactate Antiport | L-lactate [extracellular] + prostaglandin E3 [cytosol] <=> L-lactate [cytosol] + prostaglandin E3 [extracellular] | several | - | - | 11997326
MAR01485: Transport of L-Lactate via Diffusion, Mitochondrial | L-lactate [cytosol] => L-lactate [mitochondria] | several | 2.3.1.21 | - | 12096044, 16126913, 9733774
MAR05411: transport of L-lactate (cytosol to mitochondria) | H+ [cytosol] + L-lactate [cytosol] <=> H+ [mitochondria] + L-lactate [mitochondria] | several | - | SLC16A1 | 12811560, 18305372
MAR03007: transport of L-lactate (cytosol to peroxisome) | H+ [cytosol] + L-lactate [cytosol] <=> H+ [peroxisome] + L-lactate [peroxisome] | several | - | SLC16A1 | 12739169, 18305372
MAR08977: Lactate Transport | L-lactate [peroxisome] => L-lactate [cytosol] | several | - | PXMP2 | 17173541, 19352492
MAR05998: transport of L-lactate (cytosol to extracellular) | H+ [extracellular] + L-lactate [extracellular] <=> H+ [cytosol] + L-lactate [cytosol] | several | - | SLC16A8 or SLC16A7 or SLC16A3 or SLC16A1 or SLC16A4 or SLC16A5 | 12739169, 18305372, 11101640, 23935841, 31719150
MAR06018: transport of L-lactate and pyruvate (cytosol to extracellular) | L-lactate [cytosol] + pyruvate [extracellular] <=> L-lactate [extracellular] + pyruvate [cytosol] | several | - | SLC16A8 or SLC16A7 or SLC16A3 or SLC16A1 or SLC16A4 or SLC16A5 | 12739169
MAR06038: transport of formate and L-lactate (cytosol to extracellular) | formate [extracellular] + L-lactate [cytosol] <=> formate [cytosol] + L-lactate [extracellular] | several | - | SLC16A8 or SLC16A7 or SLC16A3 or SLC16A1 or SLC16A4 or SLC16A5 | 12739169
MAR04942: transport of formate (cytosol to endoplasmic reticulum) | formate [cytosol] <=> formate [endoplasmic reticulum] | several | - | SLC19A1 | 11300510, 16171773, 18288723, 3768436, 911815
MAR04944: transport of formate (cytosol to mitochondria) | formate [cytosol] <=> formate [mitochondria] | several | - | SLC19A1 | 11300510, 16171773, 18288723, 3768436, 911815
MAR06016: transport of formate and pyruvate (cytosol to extracellular) | formate [cytosol] + pyruvate [extracellular] <=> formate [extracellular] + pyruvate [cytosol] | several | - | SLC16A8 or SLC16A7 or SLC16A1 or SLC16A4 or SLC16A5 | 12739169
MAR06037: transport of formate and propanoate (cytosol to extracellular) | formate [cytosol] + propanoate [extracellular] <=> formate [extracellular] + propanoate [cytosol] | several | - | SLC16A1 or SLC16A4 or SLC16A5 | 12739169
MAR06039: transport of butyrate and formate (cytosol to extracellular) | butyrate [cytosol] + formate [extracellular] <=> butyrate [extracellular] + formate [cytosol] | several | - | SLC16A4 or SLC16A5 | 12739169
MAR06043: transport of butyrate and propanoate (cytosol to extracellular) | butyrate [cytosol] + propanoate [extracellular] <=> butyrate [extracellular] + propanoate [cytosol] | several | - | SLC16A7 or SLC16A1 or SLC16A4 or SLC16A5 | 12739169
MAR06048: transport of butyrate and L-lactate (cytosol to extracellular) | butyrate [extracellular] + L-lactate [cytosol] <=> butyrate [cytosol] + L-lactate [extracellular] | several | - | SLC16A8 or SLC16A7 or SLC16A3 or SLC16A1 or SLC16A4 or SLC16A5 | 12739169
MAR06051: transport of butyrate and retinoate (cytosol to extracellular) | butyrate [cytosol] + retinoate [extracellular] <=> butyrate [extracellular] + retinoate [cytosol] | several | - | SLC16A4 or SLC16A5 | 12739169
MAR09874: Butyrate Transport by Smct1 | butyrate [extracellular] + Na+ [extracellular] <=> butyrate [cytosol] + Na+ [cytosol] | several | - | SLC5A8 | -
MAR11396: Butyrate Transport via Proton Symport, Reversible | butyrate [extracellular] + H+ [extracellular] <=> butyrate [cytosol] + H+ [cytosol] | several | - | SLC16A1 | 10510291, 11827462, 12739169, 7835905, 8476015, 9508842, 9649795, 9824713
MAR06040: transport of formate and retinoate (cytosol to extracellular) | formate [cytosol] + retinoate [extracellular] <=> formate [extracellular] + retinoate [cytosol] | several | - | SLC16A4 or SLC16A5 | 12739169
MAR06044: transport of propanoate and retinoate (cytosol to extracellular) | propanoate [cytosol] + retinoate [extracellular] <=> propanoate [extracellular] + retinoate [cytosol] | several | - | SLC16A8 or SLC16A4 or SLC16A5 | 12739169
MAR01640: Propionate Transport, Diffusion | propanoate [extracellular] => propanoate [cytosol] | several | - | - | 8135845
MAR01641: Propionate Transport, Diffusion | propanoate [cytosol] => propanoate [mitochondria] | several | - | - | 8135845
MAR06017: transport of propanoate and pyruvate (cytosol to extracellular) | propanoate [cytosol] + pyruvate [extracellular] <=> propanoate [extracellular] + pyruvate [cytosol] | several | - | SLC16A8 or SLC16A7 or SLC16A3 or SLC16A1 or SLC16A4 or SLC16A5 | 12739169
MAR06042: transport of L-lactate and propanoate (cytosol to extracellular) | L-lactate [cytosol] + propanoate [extracellular] <=> L-lactate [extracellular] + propanoate [cytosol] | several | - | SLC16A8 or SLC16A7 or SLC16A3 or SLC16A1 or SLC16A4 or SLC16A5 | 12739169
MAR06049: transport of L-lactate and retinoate (cytosol to extracellular) | L-lactate [cytosol] + retinoate [extracellular] <=> L-lactate [extracellular] + retinoate [cytosol] | several | - | SLC16A8 or SLC16A7 or SLC16A3 or SLC16A1 or SLC16A4 or SLC16A5 | 12739169
MAR08515: transport of L-lactate (cytosol to extracellular) | L-lactate [extracellular] + Na+ [extracellular] => L-lactate [cytosol] + Na+ [cytosol] | several | - | SLC5A8 | -
MAR09622: transport of L-lactate and urate (cytosol to extracellular) | L-lactate [cytosol] + urate [extracellular] => L-lactate [extracellular] + urate [cytosol] | several | - | SLC22A12 | -
MAR09964: Transport of 15-Keto-Prostaglandin F2A, Lactate Antiport | 15-keto-prostaglandin F2alpha [cytosol] + L-lactate [extracellular] <=> 15-keto-prostaglandin F2alpha [extracellular] + L-lactate [cytosol] | several | 3.1.1.4 | - | 11997326
MAR10022: Transport of Prostaglandin A2, Lactate Antiport | L-lactate [extracellular] + prostaglandin A2 [cytosol] <=> L-lactate [cytosol] + prostaglandin A2 [extracellular] | several | - | - | 11997326
MAR10134: Transport of Prostaglandin J2, Lactate Antiport | L-lactate [extracellular] + prostaglandin J2 [cytosol] <=> L-lactate [cytosol] + prostaglandin J2 [extracellular] | several | - | - | 11997326
MAR10152: Transport of 6-Oxo-Prostaglandin F1Alpha, Lactate Antiport | 6-oxo-prostaglandin F1alpha [cytosol] + L-lactate [extracellular] <=> 6-oxo-prostaglandin F1alpha [extracellular] + L-lactate [cytosol] | several | - | - | 11997326
MAR10168: Transport of 15-Deoxy-Pgd2, Antiport with Lactate | 15-deoxy-delta-12,14-PGD2 [cytosol] + L-lactate [extracellular] <=> 15-deoxy-delta-12,14-PGD2 [extracellular] + L-lactate [cytosol] | several | - | - | 11997326
MAR10135: Transport of Prostaglandin J2, Diffusion | prostaglandin J2 [cytosol] <=> prostaglandin J2 [extracellular] | several | - | - | -
MAR06260: transport of prostaglandin A2 (cytosol to extracellular) | prostaglandin A2 [cytosol] <=> prostaglandin A2 [extracellular] | several | - | - | 12883891, 12856180, 11023036, 1554704, 18021224, 4553030, 793184, 8725559, 8781017, 12739169
MAR05446: transport of urate (cytosol to extracellular) | ATP [cytosol] + H2O [cytosol] + urate [cytosol] => ADP [cytosol] + H+ [cytosol] + Pi [cytosol] + urate [extracellular] | several | - | ABCC4 | 16586096
MAR09198: transport of urate (cytosol to extracellular) | urate [extracellular] => urate [cytosol] | several | - | SLC2A9 | -
MAR08721: transport of retinoate (cytosol to extracellular) | retinoate [cytosol] <=> retinoate [extracellular] | several | - | - | -
MAR08722: transport of retinoate (cytosol to endoplasmic reticulum) | retinoate [cytosol] => retinoate [endoplasmic reticulum] | several | - | - | -
MAR09900: Propionate Transport by Smct1 | Na+ [extracellular] + propanoate [extracellular] <=> Na+ [cytosol] + propanoate [cytosol] | several | - | SLC5A8 | -
MAR09902: Pyruvate Transport by Smct1 | Na+ [extracellular] + pyruvate [extracellular] <=> Na+ [cytosol] + pyruvate [cytosol] | several | - | SLC5A8 | -
MAR06529: transport of chloride and formate (cytosol to extracellular) | chloride [extracellular] + 2 formate [cytosol] => chloride [cytosol] + 2 formate [extracellular] | several | - | SLC26A4 | -
MAR08670: transport of chloride and formate (cytosol to extracellular) | 2 chloride [extracellular] + formate [cytosol] => 2 chloride [cytosol] + formate [extracellular] | several | - | SLC26A6 | -
MAR08871: transport of formate (cytosol to nucleus) | formate [cytosol] <=> formate [nucleus] | several | - | - | -
MAR10139: Transport of Prostaglandin E3, Intracellular | prostaglandin E3 [nucleus] <=> prostaglandin E3 [cytosol] | several | - | - | -
MAR06267: transport of prostaglandin D3 (cytosol to extracellular) | prostaglandin D3 [cytosol] <=> prostaglandin D3 [extracellular] | several | - | SLC22A10 | 12883891, 12856180, 11023036, 1554704, 18021224, 4553030, 793184, 8725559, 8781017, 12739169
MAR08943: transport of arachidonate (cytosol to extracellular) | arachidonate [extracellular] + Na+ [extracellular] => arachidonate [cytosol] + Na+ [cytosol] | several | 6.2.1.- | SLC27A6 or SLC27A1 or SLC27A3 or SLC27A4 | -
MAR09870: Arachidonate (N-C18:1) Transport by FATP | arachidonate [extracellular] + ATP [cytosol] + CoA [cytosol] => AMP [cytosol] + arachidonoyl-CoA [cytosol] + PPi [cytosol] | several | - | SLC27A1 or SLC27A4 | -
MAR00077: Fatty Acid Intracellular Transport | arachidonoyl-CoA [cytosol] <=> arachidonoyl-CoA [peroxisome] | several | 2.3.1.21 | - | -
MAR03014: transport of arachidonyl-CoA (cytosol to peroxisome) | arachidonoyl-CoA [cytosol] + ATP [cytosol] + H2O [cytosol] => ADP [cytosol] + arachidonoyl-CoA [peroxisome] + H+ [cytosol] + Pi [cytosol] | several | - | IDH3G or PDZD4 or ABCD1 or PNCK or BCAP31 | 18619829
MAR06526: transport of chloride (cytosol to extracellular) | 2 chloride [extracellular] + Na+ [extracellular] + NH4+ [extracellular] => 2 chloride [cytosol] + Na+ [cytosol] + NH4+ [cytosol] | several | - | SLC12A2 or SLC12A1 | -
MAR06527: transport of chloride (cytosol to extracellular) | chloride [extracellular] + NH4+ [extracellular] => chloride [cytosol] + NH4+ [cytosol] | several | - | SLC12A7 or SLC12A4 or SLC12A6 | -
MAR08671: transport of chloride and iodide (cytosol to extracellular) | chloride [extracellular] + iodide [cytosol] => chloride [cytosol] + iodide [extracellular] | several | - | SLC26A4 | 15155570, 18565999
MAR08924: transport of iodide (cytosol to extracellular) | iodide [extracellular] + 2 Na+ [extracellular] => iodide [cytosol] + 2 Na+ [cytosol] | several | - | SLC5A5 | 9341168, 12488351
MAR06990: transport of iodide (cytosol to endoplasmic reticulum) | iodide [cytosol] <=> iodide [endoplasmic reticulum] | several | - | - | -
MAR07739: transport of iodide (cytosol to extracellular) | iodide [cytosol] => iodide [extracellular] | several | - | SLC5A8 | -
MAR09170: Transport of Guanidinoacetic Acid | chloride [extracellular] + guanidinoacetate [extracellular] + 2 Na+ [extracellular] => chloride [cytosol] + guanidinoacetate [cytosol] + 2 Na+ [cytosol] | several | - | - | -
MAR09186: Transport of Guanidinoacetic Acid | guanidinoacetate [extracellular] <=> guanidinoacetate [cytosol] | several | - | - | -
MAR09601: transport of beta-alanine and chloride (cytosol to extracellular) | beta-alanine [extracellular] + chloride [extracellular] + 2 Na+ [extracellular] => beta-alanine [cytosol] + chloride [cytosol] + 2 Na+ [cytosol] | several | - | SLC6A6 or SLC6A14 | -
MAR04953: transport of beta-alanine (cytosol to mitochondria) | beta-alanine [cytosol] <=> beta-alanine [mitochondria] | several | - | - | 10721894, 11787643, 12269802, 12504794, 16955229, 17401668, 18599538, 3132542, 487087, 551321, 6418146, 7731061, 8010975, 8382624, 8654117, 8899554, 911815, 917262
MAR07736: transport of beta-alanine (cytosol to extracellular) | ATP [cytosol] + 3 beta-alanine [cytosol] + H2O [cytosol] => ADP [cytosol] + 3 beta-alanine [extracellular] + H+ [cytosol] + Pi [cytosol] | several | - | SLC32A1 | -
MAR04952: transport of beta-alanine (cytosol to extracellular) | beta-alanine [extracellular] => beta-alanine [cytosol] | several | - | - | 10721894, 11787643, 12269802, 12504794, 16955229, 17401668, 18599538, 3132542, 487087, 551321, 6418146, 7731061, 8010975, 8382624, 8654117, 8899554, 911815, 917262
MAR06866: Transport of Beta Alanine by Pat1 in Renal And Intestinal Cells | beta-alanine [extracellular] + H+ [extracellular] => beta-alanine [cytosol] + H+ [cytosol] | several | - | SLC36A1 | 17123464, 18400692, 11390972, 15345686, 18195088
MAR09602: transport of beta-alanine and chloride (cytosol to extracellular) | beta-alanine [extracellular] + 2 chloride [extracellular] + 3 Na+ [extracellular] => beta-alanine [cytosol] + 2 chloride [cytosol] + 3 Na+ [cytosol] | several | - | SLC6A12 | -
MAR09620: transport of chloride and choline (cytosol to extracellular) | chloride [extracellular] + choline [extracellular] + Na+ [extracellular] => chloride [cytosol] + choline [cytosol] + Na+ [cytosol] | several | - | SLC5A7 | -
MAR04954: transport of choline (cytosol to extracellular) | choline [cytosol] <=> choline [extracellular] | several | - | SLC44A1 or SLC22A2 or SLC44A2 or SLC44A5 or SLC44A3 or SLC22A1 or SLC22A5 or SLC44A4 | 16636297, 18632827, 8707261
MAR07734: transport of choline (cytosol to extracellular) | choline [extracellular] + Na+ [extracellular] => choline [cytosol] + Na+ [cytosol] | several | - | SLC5A7 | -
MAR08361: transport of choline (cytosol to nucleus) | choline [cytosol] <=> choline [nucleus] | several | - | - | -
MAR08524: transport of choline (cytosol to Golgi apparatus) | choline [cytosol] <=> choline [Golgi apparatus] | several | - | - | -
MAR08526: transport of choline (cytosol to endoplasmic reticulum) | choline [cytosol] <=> choline [endoplasmic reticulum] | several | - | - | -
MAR08657: transport of choline (cytosol to mitochondria) | choline [cytosol] <=> choline [mitochondria] | several | - | - | -
MAR04986: transport of taurine (cytosol to peroxisome) | taurine [cytosol] <=> taurine [peroxisome] | several | - | SLC6A6 | -
MAR05452: transport of taurine (cytosol to peroxisome) | Na+ [cytosol] + taurine [cytosol] <=> Na+ [peroxisome] + taurine [peroxisome] | several | - | SLC6A6 | -
MAR08995: Secretion of Taurine | taurine [cytosol] => taurine [extracellular] | several | - | - | 14992263
MAR05451: transport of taurine (cytosol to extracellular) | 2 Na+ [extracellular] + taurine [extracellular] => 2 Na+ [cytosol] + taurine [cytosol] | several | - | SLC6A6 | -
MAR07589: Transport of Taurine by Pat1 | H+ [extracellular] + taurine [extracellular] => H+ [cytosol] + taurine [cytosol] | several | - | SLC36A1 | 19074966, 18195088, 18400692, 15345686, 17123464, 11416204
MAR12112: Transport of L-Cysteate, Diffusion | L-cysteate [cytosol] => L-cysteate [mitochondria] | several | - | - | -
MAR06248: transport of estrone 3-sulfate (cytosol to extracellular) | estrone 3-sulfate [extracellular] => estrone 3-sulfate [cytosol] | several | - | SLCO2B1 | 12883891, 12856180, 11023036, 1554704, 18021224, 4553030, 793184, 8725559, 8781017, 12739169
MAR07946: transport of estrone 3-sulfate (cytosol to extracellular) | estrone 3-sulfate [extracellular] + 2 Na+ [extracellular] => estrone 3-sulfate [cytosol] + 2 Na+ [cytosol] | several | - | SLC10A1 or SLC10A2 | -
MAR09881: Estrone-Sulphate Transport by ABCa8 | ATP [cytosol] + estrone 3-sulfate [extracellular] + H2O [cytosol] => ADP [cytosol] + estrone 3-sulfate [cytosol] + H+ [cytosol] + Pi [cytosol] | several | - | ABCA8 | -
MAR11733: transport of (S)-2-hydroxyglutarate and estrone 3-sulfate (cytosol to extracellular) | estrone 3-sulfate [extracellular] + (S)-2-hydroxyglutarate [cytosol] => estrone 3-sulfate [cytosol] + (S)-2-hydroxyglutarate [extracellular] | several | - | SLC22A11 | 18365245
MAR20209: Transport of (S)-2-hydroxyglutarate, sodium symport (NaDC3) | 3 Na+ [extracellular] + (S)-2-hydroxyglutarate [extracellular] => 3 Na+ [cytosol] + (S)-2-hydroxyglutarate [cytosol] | several | - | SLC13A3 | 18365245, 21264516
MAR04738: transport of 2-aminoadipate 6-semialdehyde (cytosol to mitochondria) | 2-aminoadipate 6-semialdehyde [cytosol] + L-2-aminoadipate [mitochondria] <=> 2-aminoadipate 6-semialdehyde [mitochondria] + L-2-aminoadipate [cytosol] | several | - | - | -
MAR09832: Transport of L-2-Aminoadipate | L-2-aminoadipate [extracellular] <=> L-2-aminoadipate [cytosol] | several | - | - | -
MAR08496: transport of acetate (cytosol to Golgi apparatus) | acetate [cytosol] <=> acetate [Golgi apparatus] | several | - | SLC16A13 | -
MAR09679: transport of acetate (cytosol to peroxisome) | acetate [peroxisome] <=> acetate [cytosol] | several | - | PXMP2 | 19352492
MAR08075: transport of 2-hydroxybutyrate (cytosol to extracellular) | 2-hydroxybutyrate [extracellular] + H+ [extracellular] => 2-hydroxybutyrate [cytosol] + H+ [cytosol] | several | - | SLC16A7 or SLC16A3 or SLC16A1 | -
MAR00179: transport of decanoic acid (cytosol to extracellular) | decanoic acid [extracellular] <=> decanoic acid [cytosol] | several | - | SLC27A6 or FABP3 or SLC27A1 or CD36 or SLC27A3 or FABP2 or FABP1 or FABP7 or FABP5 or SLC27A4 or FABP6 or FABP4 or FABP12 or FABP9 | 12856180, 12883891, 11023036, 1554704, 18021224, 4553030, 793184, 8725559, 8781017, 12739169
MAR02386: ATP-Binding Cassette (ABC) Tcdb:3.A.1.211.1 | ATP [cytosol] + decanoic acid [cytosol] + H2O [cytosol] => ADP [cytosol] + decanoic acid [extracellular] + H+ [cytosol] + Pi [cytosol] | several | 1.3.1.27 | ABCA1 | 16858612
MAR00170: transport of heptylic acid (cytosol to extracellular) | heptylic acid [extracellular] <=> heptylic acid [cytosol] | several | - | SLC27A6 or FABP3 or SLC27A1 or CD36 or SLC27A3 or FABP2 or FABP1 or FABP7 or FABP5 or SLC27A4 or FABP6 or FABP4 or FABP12 or FABP9 | -
MAR00167: transport of hexanoic acid (cytosol to extracellular) | hexanoic acid [extracellular] <=> hexanoic acid [cytosol] | several | - | SLC27A6 or FABP3 or SLC27A1 or CD36 or SLC27A3 or FABP2 or FABP1 or FABP7 or FABP5 or SLC27A4 or FABP6 or FABP4 or FABP12 or FABP9 | -
MAR11290: Transport of Hexanoate (N-C6:0), Mitochondrial | hexanoic acid [mitochondria] <=> hexanoic acid [cytosol] | several | - | - | -
MAR11291: Transport of Hexanoate (N-C6:0), Peroxisome | hexanoic acid [peroxisome] <=> hexanoic acid [cytosol] | several | - | - | -
MAR00176: transport of nonanoic acid (cytosol to extracellular) | nonanoic acid [extracellular] <=> nonanoic acid [cytosol] | several | - | SLC27A6 or FABP3 or SLC27A1 or CD36 or SLC27A3 or FABP2 or FABP1 or FABP7 or FABP5 or SLC27A4 or FABP6 or FABP4 or FABP12 or FABP9 | -
MAR00173: transport of octanoic acid (cytosol to extracellular) | octanoic acid [extracellular] <=> octanoic acid [cytosol] | several | - | SLC27A6 or FABP3 or SLC27A1 or CD36 or SLC27A3 or FABP2 or FABP1 or FABP7 or FABP5 or SLC27A4 or FABP6 or FABP4 or FABP12 or FABP9 | -
MAR00183: transport of undecylic acid (cytosol to extracellular) | undecylic acid [extracellular] <=> undecylic acid [cytosol] | several | - | SLC27A6 or FABP3 or SLC27A1 or CD36 or SLC27A3 or FABP2 or FABP1 or FABP7 or FABP5 or SLC27A4 or FABP6 or FABP4 or FABP12 or FABP9 | -
MAR00164: transport of valeric acid (cytosol to extracellular) | valeric acid [extracellular] <=> valeric acid [cytosol] | several | - | FABP3 or SLC27A1 or CD36 or SLC27A3 or FABP2 or FABP1 or FABP7 or FABP5 or SLC27A4 or FABP6 or FABP4 or FABP12 or FABP9 | -
MAR00019: transport of cholesterol-ester pool (extracellular to lysosome) | cholesterol-ester pool [extracellular] => cholesterol-ester pool [lysosome] | several | - | SCARB1 | -
MAR03597: transport of cholesterol-ester pool (lysosome to endoplasmic reticulum) | cholesterol-ester pool [lysosome] => cholesterol-ester pool [endoplasmic reticulum] | several | - | - | -
MAR00020: transport of cholesterol-ester pool (cytosol to endoplasmic reticulum) | cholesterol-ester pool [cytosol] <=> cholesterol-ester pool [endoplasmic reticulum] | several | - | - | -
MAR00038: 10-Formyltetrahydrofolate Mitochondrial Transport via Diffusion | 10-formyl-THF [cytosol] <=> 10-formyl-THF [mitochondria] | several | - | - | 11375437
MAR00054: Cholesterol Precursor Intracellular Transport | provitamin D3 [endoplasmic reticulum] <=> provitamin D3 [cytosol] | several | - | - | -
MAR09988: Transport of Cholesta-5, 7-Dien-3Beta-Ol, Active Transport | ATP [cytosol] + H2O [cytosol] + provitamin D3 [cytosol] => ADP [cytosol] + H+ [cytosol] + Pi [cytosol] + provitamin D3 [extracellular] | several | 3.1.1.4 | - | -
MAR09989: Transport of Cholesta-5, 7-Dien-3Beta-Ol, Diffusion | provitamin D3 [cytosol] <=> provitamin D3 [extracellular] | several | 3.1.1.4 | - | -
MAR00057: acetyl-CoA transport | acetyl-CoA [cytosol] <=> acetyl-CoA [endoplasmic reticulum] | several | - | SLC33A1 | -
MAR00063: Fatty Acid Intracellular Transport | (7Z,10Z,13Z,16Z)-docosatetraenoyl-CoA [cytosol] <=> (7Z,10Z,13Z,16Z)-docosatetraenoyl-CoA [peroxisome] | several | - | - | -
MAR00080: V-Type ATPase, H+ Transporting, Lysosomal | 3 ATP [cytosol] + 7 H+ [cytosol] + 3 H2O [cytosol] => 3 ADP [cytosol] + 10 H+ [lysosome] + 3 Pi [cytosol] | several | 7.1.2.2 | ((ATP6AP1 and ATP6V0A4 and ATP6V0E1 and ATP6V0B and ATP6V0D2 and ATP6V0C) or (ATP6AP1 and ATP6V0E1 and ATP6V0B and ATP6V0D2 and ATP6V0A2 and ATP6V0C) or (ATP6AP1 and ATP6V0A4 and ATP6V0E1 and ATP6V0B and ATP6V0D1 and ATP6V0C) or (ATP6V0A1 and ATP6AP1 and ATP6V0E1 and ATP6V0B and ATP6V0D2 and ATP6V0C) or (ATP6V0A1 and ATP6AP1 and ATP6V0E1 and ATP6V0B and ATP6V0D1 and ATP6V0C) or (ATP6AP1 and TCIRG1 and ATP6V0E1 and ATP6V0B and ATP6V0D1 and ATP6V0C) or (ATP6AP1 and ATP6V0E1 and ATP6V0B and ATP6V0D1 and ATP6V0A2 and ATP6V0C) or (ATP6AP1 and TCIRG1 and ATP6V0E1 and ATP6V0B and ATP6V0D2 and ATP6V0C)) and ((ATP6V1H and ATP6V1D and ATP6V1A and ATP6V1F and ATP6V1G1 and ATP6V1B2 and ATP6V1C1 and ATP6V1E2) or (ATP6V1H and ATP6V1D and ATP6V1A and ATP6V1B1 and ATP6V1F and ATP6V1G1 and ATP6V1C1 and ATP6V1E2) or (ATP6V1H and ATP6V1D and ATP6V1A and ATP6V1F and ATP6V1G1 and ATP6V1C2 and ATP6V1B2 and ATP6V1E2) or (ATP6V1H and ATP6V1D and ATP6V1A and ATP6V1F and ATP6V1E1 and ATP6V1G1 and ATP6V1B2 and ATP6V1C1) or (ATP6V1H and ATP6V1D and ATP6V1A and ATP6V1B1 and ATP6V1F and ATP6V1E1 and ATP6V1G1 and ATP6V1C1) or (ATP6V1H and ATP6V1D and ATP6V1A and ATP6V1F and ATP6V1B2 and ATP6V1C1 and ATP6V1G2 and ATP6V1E2) or (ATP6V1H and ATP6V1D and ATP6V1A and ATP6V1F and ATP6V1C2 and ATP6V1B2 and ATP6V1G2 and ATP6V1E2) or (ATP6V1H and ATP6V1D and ATP6V1A and ATP6V1F and ATP6V1E1 and ATP6V1B2 and ATP6V1C1 and ATP6V1G2) or (ATP6V1H and ATP6V1D and ATP6V1A and ATP6V1B1 and ATP6V1F and ATP6V1E1 and ATP6V1G3 and ATP6V1C1) or (ATP6V1H and ATP6V1D and ATP6V1A and ATP6V1F and ATP6V1C2 and ATP6V1B2 and ATP6V1G3 and ATP6V1E2) or (ATP6V1H and ATP6V1D and ATP6V1A and ATP6V1B1 and ATP6V1F and ATP6V1E1 and ATP6V1C2 and ATP6V1G2) or (ATP6V1H and ATP6V1D and ATP6V1A and ATP6V1B1 and ATP6V1F and ATP6V1C2 and ATP6V1G2 and ATP6V1E2) or (ATP6V1H and ATP6V1D and ATP6V1A and ATP6V1B1 and ATP6V1F and ATP6V1E1 and ATP6V1C1 and ATP6V1G2) or (ATP6V1H and ATP6V1D and ATP6V1A and ATP6V1F and ATP6V1B2 and ATP6V1G3 and ATP6V1C1 and ATP6V1E2) or (ATP6V1H and ATP6V1D and ATP6V1A and ATP6V1F and ATP6V1E1 and ATP6V1B2 and ATP6V1G3 and ATP6V1C1) or (ATP6V1H and ATP6V1D and ATP6V1A and ATP6V1B1 and ATP6V1F and ATP6V1C1 and ATP6V1G2 and ATP6V1E2) or (ATP6V1H and ATP6V1D and ATP6V1A and ATP6V1B1 and ATP6V1F and ATP6V1G3 and ATP6V1C1 and ATP6V1E2) or (ATP6V1H and ATP6V1D and ATP6V1A and ATP6V1F and ATP6V1E1 and ATP6V1C2 and ATP6V1B2 and ATP6V1G3) or (ATP6V1H and ATP6V1D and ATP6V1A and ATP6V1F and ATP6V1E1 and ATP6V1C2 and ATP6V1B2 and ATP6V1G2) or (ATP6V1H and ATP6V1D and ATP6V1A and ATP6V1B1 and ATP6V1F and ATP6V1E1 and ATP6V1C2 and ATP6V1G3) or (ATP6V1H and ATP6V1D and ATP6V1A and ATP6V1B1 and ATP6V1F and ATP6V1C2 and ATP6V1G3 and ATP6V1E2) or (ATP6V1H and ATP6V1D and ATP6V1A and ATP6V1B1 and ATP6V1F and ATP6V1G1 and ATP6V1C2 and ATP6V1E2) or (ATP6V1H and ATP6V1D and ATP6V1A and ATP6V1B1 and ATP6V1F and ATP6V1E1 and ATP6V1G1 and ATP6V1C2) or (ATP6V1H and ATP6V1D and ATP6V1A and ATP6V1F and ATP6V1E1 and ATP6V1G1 and ATP6V1C2 and ATP6V1B2)) | 10224039, 12628346, 33065002
MAR00098: Beta-Tocopherol (Vit. E) Transport | Beta-Tocopherol [extracellular] => Beta-Tocopherol [cytosol] | several | - | - | -
MAR00099: Benzoate Transport (Diffusion) | benzoate [extracellular] <=> benzoate [cytosol] | several | 3.5.1.6 | - | -
MAR00100: Benzene Transporter, Endoplasmic Reticulum | benzoate [cytosol] <=> benzoate [endoplasmic reticulum] | several | - | - | -
MAR11297: Intracellular Transport of Benzoate | benzoate [cytosol] <=> benzoate [mitochondria] | several | - | - | -
MAR00120: Intracellular Transport | CDP-diacylglycerol-LD-PI pool [cytosol] <=> CDP-diacylglycerol-LD-PI pool [mitochondria] | several | 1.1.1.197 | - | -
MAR00127: Fatty Acid Intracellular Transport | (7Z,10Z,13Z,16Z,19Z)-docosapentaenoyl-CoA [cytosol] <=> (7Z,10Z,13Z,16Z,19Z)-docosapentaenoyl-CoA [peroxisome] | several | - | - | -
MAR00130: CO2 Nuclear Transport via Diffusion | CO2 [nucleus] <=> CO2 [cytosol] | several | - | - | -
MAR00136: Crmp Hs Transport | ceramide-1P pool [cytosol] <=> ceramide-1P pool [extracellular] | several | 2.7.7.15 | - | 15585321
MAR00138: Carnitine Transport Peroxisome to Mitochondria | 4,8-dimethylnonanoylcarnitine [peroxisome] <=> 4,8-dimethylnonanoylcarnitine [mitochondria] | several | - | - | 12814641, 15464416
MAR00140: Transport of Diacylglycerol, Endoplasmatic Reticulum | 1,2-diacylglycerol-LD-TAG pool [endoplasmic reticulum] => 1,2-diacylglycerol-LD-TAG pool [cytosol] | several | 3.5.4.4 | - | -
MAR00142: Diacylglycerol Transport | 1,2-diacylglycerol-LD-TAG pool [extracellular] <=> 1,2-diacylglycerol-LD-TAG pool [cytosol] | several | 2.7.1.107 | - | -
MAR09674: transport of 1,2-diacylglycerol-LD-TAG pool (cytosol to nucleus) | 1,2-diacylglycerol-LD-TAG pool [nucleus] <=> 1,2-diacylglycerol-LD-TAG pool [cytosol] | several | - | - | 29937227, 32530796
MAR00166: transport of pentanoyl-CoA (cytosol to mitochondria) | pentanoyl-CoA [cytosol] <=> pentanoyl-CoA [mitochondria] | several | - | - | -
MAR00172: transport of heptanoyl-CoA (cytosol to mitochondria) | heptanoyl-CoA [cytosol] <=> heptanoyl-CoA [mitochondria] | several | - | - | -
MAR00175: transport of octanoyl-CoA (cytosol to mitochondria) | octanoyl-CoA [cytosol] <=> octanoyl-CoA [mitochondria] | several | - | - | -
MAR00178: transport of nonanoyl-CoA (cytosol to mitochondria) | nonanoyl-CoA [cytosol] <=> nonanoyl-CoA [mitochondria] | several | - | - | -
MAR00182: transport of decanoyl-CoA (cytosol to mitochondria) | decanoyl-CoA [cytosol] <=> decanoyl-CoA [mitochondria] | several | - | - | -
MAR00185: transport of undecanoyl-CoA (cytosol to mitochondria) | undecanoyl-CoA [cytosol] <=> undecanoyl-CoA [mitochondria] | several | - | - | -
MAR00229: Dihydrofolate Reversible Mitochondrial Transport | dihydrofolate [cytosol] <=> dihydrofolate [mitochondria] | several | 2.8.2.2 | - | 11375437
MAR00440: transport of (3R)-phytanic acid (cytosol to extracellular) | (3R)-phytanic acid [extracellular] <=> (3R)-phytanic acid [cytosol] | several | 1.14.99.1 | - | -
MAR03478: transport of (3R)-phytanic acid (cytosol to peroxisome) | (3R)-phytanic acid [cytosol] => (3R)-phytanic acid [peroxisome] | several | - | - | -
MAR03481: ATP binding cassette subfamily D ((3R)-phytanoyl-CoA) | ATP [cytosol] + 2 H2O [cytosol] + (3R)-phytanoyl-CoA [cytosol] <=> ADP [cytosol] + CoA [cytosol] + 2 H+ [cytosol] + (3R)-phytanic acid [peroxisome] + Pi [cytosol] | several | - | ABCD3 | 24333844, 33500543
MAR00467: transport of PI pool (cytosol to endoplasmic reticulum) | PI pool [cytosol] <=> PI pool [endoplasmic reticulum] | several | - | - | -
MAR00470: transport of bile-PC pool (cytosol to extracellular) | ATP [cytosol] + bile-PC pool [cytosol] + H2O [cytosol] => ADP [cytosol] + bile-PC pool [extracellular] + H+ [cytosol] + Pi [cytosol] | several | - | ABCB4 | 12663868, 16622704, 17404808
MAR00578: transport of acyl-CoA pool (cytosol to mitochondria) | acyl-CoA pool [cytosol] => acyl-CoA pool [mitochondria] | several | - | - | 1550861
MAR00587: transport of CL pool (cytosol to mitochondria) | CL pool [cytosol] <=> CL pool [mitochondria] | several | - | - | -
MAR00612: transport of CDP-diacylglycerol-LD-PI pool (lysosome to endoplasmic reticulum) | CDP-diacylglycerol-LD-PI pool [lysosome] => CDP-diacylglycerol-LD-PI pool [endoplasmic reticulum] | several | - | - | -
MAR00652: transport of CDP-ethanolamine (cytosol to Golgi apparatus) | CDP-ethanolamine [cytosol] <=> CDP-ethanolamine [Golgi apparatus] | several | - | - | -
MAR00664: transport of TAG-LD pool (cytosol to endoplasmic reticulum) | TAG-LD pool [cytosol] <=> TAG-LD pool [endoplasmic reticulum] | several | - | DAGLA or DAGLB | 10856719
MAR00707: transport of GO3P (cytosol to peroxisome) | GO3P [peroxisome] => GO3P [cytosol] | several | - | - | 11275267
MAR00717: transport of CMP (cytosol to Golgi apparatus) | CMP [cytosol] <=> CMP [Golgi apparatus] | several | - | - | -
MAR00730: transport of ceramide pool (cytosol to endoplasmic reticulum) | ceramide pool [cytosol] <=> ceramide pool [endoplasmic reticulum] | several | - | CERT1 or VAPB or CSNK1G2 or PPM1L or PRKD1 | 10856719
MAR00731: transport of ceramide pool (cytosol to Golgi apparatus) | ceramide pool [cytosol] => ceramide pool [Golgi apparatus] | several | - | CERT1 | -
MAR00732: transport of CoA (cytosol to Golgi apparatus) | CoA [cytosol] <=> CoA [Golgi apparatus] | several | - | - | -
MAR00768: transport of glucosylceramide pool (cytosol to endoplasmic reticulum) | glucosylceramide pool [cytosol] => glucosylceramide pool [endoplasmic reticulum] | several | - | CERT1 | 10856719
MAR00769: transport of glucosylceramide pool (cytosol to lysosome) | glucosylceramide pool [cytosol] <=> glucosylceramide pool [lysosome] | several | - | - | -
MAR00770: transport of glucosylceramide pool (cytosol to extracellular) | glucosylceramide pool [cytosol] <=> glucosylceramide pool [extracellular] | several | - | GLTP | -
MAR12055: Endocytosis of Glucosylceramide | ATP [Golgi apparatus] + glucosylceramide pool [extracellular] + H2O [Golgi apparatus] => ADP [Golgi apparatus] + glucosylceramide pool [Golgi apparatus] + H+ [Golgi apparatus] + Pi [Golgi apparatus] | several | - | - | -
MAR08146: transport of glucosylceramide pool (cytosol to Golgi apparatus) | glucosylceramide pool [cytosol] <=> glucosylceramide pool [Golgi apparatus] | several | - | CERT1 | -
MAR12054: Vesicle Transport of Glucosylceramide from Golgi to Extracellular | glucosylceramide pool [Golgi apparatus] => glucosylceramide pool [extracellular] | several | - | - | -
MAR12056: Endocytosis of Glucosylceramide | ATP [lysosome] + glucosylceramide pool [extracellular] + H2O [lysosome] => ADP [lysosome] + glucosylceramide pool [lysosome] + H+ [lysosome] + Pi [lysosome] | several | - | - | -
MAR00771: transport of SM pool (cytosol to endoplasmic reticulum) | SM pool [cytosol] <=> SM pool [endoplasmic reticulum] | several | - | - | -
MAR00782: transport of sphingosine-1-phosphate (cytosol to extracellular) | sphingosine-1-phosphate [cytosol] <=> sphingosine-1-phosphate [extracellular] | several | - | - | -
MAR00791: transport of D-galactosyl-N-acylsphingosine (cytosol to lysosome) | D-galactosyl-N-acylsphingosine [cytosol] <=> D-galactosyl-N-acylsphingosine [lysosome] | several | - | - | -
MAR00796: transport of SM pool (cytosol to lysosome) | SM pool [cytosol] <=> SM pool [lysosome] | several | - | - | -
MAR05249: transport of SM pool (lysosome to endoplasmic reticulum) | SM pool [lysosome] => SM pool [endoplasmic reticulum] | several | - | - | -
MAR00798: transport of sphingosine (cytosol to lysosome) | sphingosine [cytosol] <=> sphingosine [lysosome] | several | - | - | -
MAR00802: transport of globotriaosylceramide (cytosol to lysosome) | globotriaosylceramide [cytosol] <=> globotriaosylceramide [lysosome] | several | - | - | -
MAR00831: transport of GM1 (cytosol to lysosome) | GM1 [cytosol] <=> GM1 [lysosome] | several | - | - | -
MAR00913: transport of psychosine (cytosol to lysosome) | psychosine [cytosol] <=> psychosine [lysosome] | several | - | - | -
MAR00929: transport of PAPS (cytosol to lysosome) | PAPS [cytosol] <=> PAPS [lysosome] | several | - | - | -
MAR00962: transport of 5(S)-HPETE (cytosol to mitochondria) | 5(S)-HPETE [cytosol] <=> 5(S)-HPETE [mitochondria] | several | - | - | -
MAR00966: transport of 5(S)-HETE (cytosol to endoplasmic reticulum) | 5(S)-HETE [cytosol] => 5(S)-HETE [endoplasmic reticulum] | several | - | - | -
MAR01035: transport of GSH (cytosol to endoplasmic reticulum) | GSH [cytosol] <=> GSH [endoplasmic reticulum] | several | - | - | -
MAR01051: Lipid, Flip-Flop Intracellular Transport | farnesyl-PP [peroxisome] <=> farnesyl-PP [cytosol] | several | 6.3.2.17 | - | 12840657
MAR08970: Transport of Farnesyl Diphosphate into the Endoplasmic Reticulum | farnesyl-PP [cytosol] <=> farnesyl-PP [endoplasmic reticulum] | several | - | - | -
MAR01052: Lipid, Flip-Flop Intracellular Transport | farnesyl-PP [peroxisome] <=> farnesyl-PP [endoplasmic reticulum] | several | 6.3.2.17 | - | 12121718, 12840657, 14713247
MAR01056: Blood Group Intracellular Transport | Ley Glycolipid [extracellular] <=> Ley Glycolipid [cytosol] | several | - | - | -
MAR01060: Blood Group Intracellular Transport | Ley Glycolipid [Golgi apparatus] <=> Ley Glycolipid [cytosol] | several | - | - | -
MAR01090: transport of acetyl-CoA (cytosol to nucleus) | acetyl-CoA [cytosol] <=> acetyl-CoA [nucleus] | several | - | - | -
MAR01095: transport of H+ (cytosol to nucleus) | H+ [cytosol] <=> H+ [nucleus] | several | - | - | -
MAR01135: transport of 20-COOH-LTB4 (cytosol to peroxisome) | 20-COOH-LTB4 [cytosol] <=> 20-COOH-LTB4 [peroxisome] | several | - | - | -
MAR01143: transport of 5-oxo-6-trans-LTB4 (cytosol to endoplasmic reticulum) | 5-oxo-6-trans-LTB4 [cytosol] <=> 5-oxo-6-trans-LTB4 [endoplasmic reticulum] | several | - | - | -
MAR01144: transport of 5-oxo-6-trans-LTB4 (cytosol to peroxisome) | 5-oxo-6-trans-LTB4 [cytosol] <=> 5-oxo-6-trans-LTB4 [peroxisome] | several | - | - | -
MAR01145: transport of 5-oxo-6-trans-LTB4 (cytosol to mitochondria) | 5-oxo-6-trans-LTB4 [cytosol] <=> 5-oxo-6-trans-LTB4 [mitochondria] | several | - | - | -
MAR01172: transport of 3-oxo-10(R)-hydroxy-octadeca... (cytosol to peroxisome) | 3-oxo-10(R)-hydroxy-octadeca-(6E,8E,12Z)-trienoate [cytosol] <=> 3-oxo-10(R)-hydroxy-octadeca-(6E,8E,12Z)-trienoate [peroxisome] | several | - | - | -
MAR01173: transport of 3-oxo-10(R)-hydroxy-octadeca... (cytosol to mitochondria) | 3-oxo-10(R)-hydroxy-octadeca-(6E,8E,12Z)-trienoate [cytosol] <=> 3-oxo-10(R)-hydroxy-octadeca-(6E,8E,12Z)-trienoate [mitochondria] | several | - | - | -
MAR01187: transport of 5-oxo-(6E)-12-epi-LTB4 (cytosol to mitochondria) | 5-oxo-(6E)-12-epi-LTB4 [cytosol] <=> 5-oxo-(6E)-12-epi-LTB4 [mitochondria] | several | - | - | -